Treg_SpecificModel_matlab (HelikarLab/COMO): Purine synthesis
Organism: Homo sapiens
13 reactions and 8 genes.

1. Adenosine kinase (ADNK3)
   Adenosine + Guanosine-5'-Triphosphate → Adenosine Monophosphate + Guanosine-5'-Diphosphate + Proton  (cytoplasm)

2. Adenosine kinase (ADNK4)
   Adenosine + Deoxyguanosine-5'-Triphosphate → Adenosine Monophosphate + Deoxyguanosine-5'-Diphosphate + Proton  (cytoplasm)

3. ADSL2, EC 4.3.2.2
   (S)-2-[5-Amino-1-(5-Phospho-D-Ribosyl)Imidazole-4-Carboxamido]Succinate → 5-Amino-1-(5-Phospho-D-Ribosyl)Imidazole-4-Carboxamide + Fumarate  (cytoplasm)
   Genes: ADSL

4. Phosphoribosylaminoimidazolecarboxamide formyltransferase (AICART), EC 2.1.2.3
   10-Formyltetrahydrofolate + 5-Amino-1-(5-Phospho-D-Ribosyl)Imidazole-4-Carboxamide ⇌ 5-Formamido-1-(5-Phospho-D-Ribosyl)Imidazole-4-Carboxamide + 5,6,7,8-Tetrahydrofolate  (cytoplasm)
   Genes: ATIC

5. IMP cyclohydrolase (IMPC), EC 3.5.4.10
   Water + Inosine-5'-Monophosphate ⇌ 5-Formamido-1-(5-Phospho-D-Ribosyl)Imidazole-4-Carboxamide  (cytoplasm)
   Genes: ATIC

6. Phosphoribosylglycinamide formyltransferase (GARFT), EC 2.1.2.2
   10-Formyltetrahydrofolate + N1-(5-Phospho-D-Ribosyl)Glycinamide ⇌ N2-Formyl-N1-(5-Phospho-D-Ribosyl)Glycinamide + Proton + 5,6,7,8-Tetrahydrofolate  (cytoplasm)
   Genes: GART

7. Phosphoribosylformylglycinamidine synthase (PRFGS), EC 6.3.5.3
   Adenosine Triphosphate + N2-Formyl-N1-(5-Phospho-D-Ribosyl)Glycinamide + L-Glutamine + Water → Adenosine Diphosphate + 2-(Formamido)-N1-(5-Phospho-D-Ribosyl)Acetamidine + L-Glutamate + Proton + Orthophosphate  (cytoplasm)
   Genes: PFAS

8. r0666, EC 6.3.3.1
   Adenosine Triphosphate + 2-(Formamido)-N1-(5-Phospho-D-Ribosyl)Acetamidine → Adenosine Diphosphate + 5-Amino-1-(5-Phospho-D-Ribosyl)Imidazole + 2 Proton + Orthophosphate  (cytoplasm)
   Genes: GART

9. Glutamine phosphoribosyldiphosphate amidotransferase (GLUPRT), EC 2.4.2.14
   L-Glutamine + Water + 5-Phospho-Alpha-D-Ribose 1-Diphosphate → L-Glutamate + Diphosphate + 5-Phospho-Beta-D-Ribosylamine  (cytoplasm)
   Genes: PPAT

10. Phosphoribosylglycinamide synthase (PRAGSr), EC 6.3.4.13
   Adenosine Triphosphate + Glycine + 5-Phospho-Beta-D-Ribosylamine → Adenosine Diphosphate + N1-(5-Phospho-D-Ribosyl)Glycinamide + Proton + Orthophosphate  (cytoplasm)
   Genes: GART

11. HMR_4664, EC 2.4.2.22
   5-Phospho-Alpha-D-Ribose 1-Diphosphate + Xanthine → Diphosphate + Xanthylic Acid  (cytoplasm)

12. HMR_5301, EC 2.7.1.48
   Guanosine-5'-Triphosphate + Uridine → Guanosine-5'-Diphosphate + Proton + Uridine-5'-Monophosphate  (cytoplasm)
   Genes: UCK1 or UCK2 or UCKL1

13. Insosine kinase (INSK), EC 2.7.1.73
   Adenosine Triphosphate + Inosine → Adenosine Diphosphate + Proton + Inosine-5'-Monophosphate  (cytoplasm)

Genes: ADSL, ATIC, GART, PPAT, UCK1, UCK2, UCKL1, PFAS